Pathogenic Escherichia coli infection - Escherichia coli ATCC 8739
KEGG pathway ecl05130
Organism: Escherichia coli ATCC 8739 (Prokaryotes > Bacteria > Enterobacteria > Escherichia)
Derived from the reference map by orthology, which does not show that the pathway is active here.
Class: Human Diseases > Infectious disease: bacterial

Genes
- EcolC_1853: glyceraldehyde-3-phosphate dehydrogenase, type I [K00134; EC 1.2.1.12]
- EcolC_2242: glyceraldehyde-3-phosphate dehydrogenase, type I [K00134; EC 1.2.1.12]
- EcolC_0852: type III secretion system needle protein [K03221]
- EcolC_0853: hypothetical protein [K22487]
